Phospholipid Biosynthesis CL(10:0/15:0/10:0/15:0) (SMP0551755)

Organism: Bacteroides nordii CL02T12C05
Category: Metabolite Pathway / Metabolic
Propagated by homology from SMP0001764

Summary:
Phospholipids are membrane components in E. coli. The major phospholipids of E. coli are phosphatidylethanolamine, phosphatidylglycerol, and cardiolipin. All phospholipids contain sn-glycerol-3-phosphate esterified with fatty acids at the sn-1 and sn-2 positions. The reaction starts from a glycerone phosphate (dihydroxyacetone phosphate) produced in glycolysis. The glycerone phosphate is transformed into an sn-glycerol 3-phosphate (glycerol 3 phosphate) by NADPH-driven glycerol-3-phosphate dehydrogenase. sn-Glycerol 3-phosphate is transformed to a 1-acyl-sn-glycerol 3-phosphate (lysophosphatidic acid). This can be achieved by an sn-glycerol-3-phosphate acyltransferase that interacts either with a long-chain acyl-CoA or with an acyl-[acp]. The 1-acyl-sn-glycerol 3-phosphate is transformed into a 1,2-diacyl-sn-glycerol 3-phosphate (phosphatidic acid) through a 1-acylglycerol-3-phosphate O-acyltransferase. This compound is then converted into a CPD-diacylglycerol through a CTP phosphatidate cytididyltransferase. CPD-diacylglycerol can be transformed either into an L-1-phosphatidylserine or an L-1-phosphatidylglycerol-phosphate through a phosphatidylserine synthase or a phosphatidylglycerophosphate synthase, respectively. The L-1-phosphatidylserine transforms into L-1-phosphatidylethanolamine through a phosphatidylserine decarboxylase. On the other hand, L-1-phosphatidylglycerol-phosphate gets transformed into an L-1-phosphatidyl-glycerol through a phosphatidylglycerophosphatase. These 2 products combine to produce a cardiolipin and an ethanolamine. The L-1 phosphatidyl-glycerol can also interact with cardiolipin synthase resulting in a glycerol and a cardiolipin.